modelKMX_Insulin (edkerk/pcSecYeastSpecies): Reactions with no subsystem (part 4 of 115)
Organism: an organism or community that the file does not name
17127 reactions and 738 genes.

607. dolichyl D-mannosyl phosphate[c]<=>dolichyl phosphate[c]+mannan[c] (r_0908_3_fwd)
   dolichyl D-mannosyl phosphate -> H+ + mannan + dolichyl phosphate  (cytoplasm)
   Genes: KLMA_40486

608. dolichyl D-mannosyl phosphate[c]<=>dolichyl phosphate[c]+mannan[c] (r_0908_3_rvs)
   H+ + mannan + dolichyl phosphate -> dolichyl D-mannosyl phosphate  (cytoplasm)
   Genes: KLMA_40486

609. dolichyl D-mannosyl phosphate[c]<=>dolichyl phosphate[c]+mannan[c] (r_0908_4_fwd)
   dolichyl D-mannosyl phosphate -> H+ + mannan + dolichyl phosphate  (cytoplasm)
   Genes: KLMA_40257

610. dolichyl D-mannosyl phosphate[c]<=>dolichyl phosphate[c]+mannan[c] (r_0908_4_rvs)
   H+ + mannan + dolichyl phosphate -> dolichyl D-mannosyl phosphate  (cytoplasm)
   Genes: KLMA_40257

611. dolichyl D-mannosyl phosphate[c]<=>dolichyl phosphate[c]+mannan[c] (r_0908_5_fwd)
   dolichyl D-mannosyl phosphate -> H+ + mannan + dolichyl phosphate  (cytoplasm)
   Genes: KLMA_30539

612. dolichyl D-mannosyl phosphate[c]<=>dolichyl phosphate[c]+mannan[c] (r_0908_5_rvs)
   H+ + mannan + dolichyl phosphate -> dolichyl D-mannosyl phosphate  (cytoplasm)
   Genes: KLMA_30539

613. UDP-N-acetyl-glucosamine-1-P transferase (r_1961)
   UDP-N-acetyl-alpha-D-glucosamine + dolichyl phosphate -> UMP + N-acetyl-D-diglucosaminyldiphosphodolichol  (cytoplasm)

614. RNA pseudoreaction (r_1910)
   0.92808 AMP + 0.58651 CMP + 0.64069 GMP + 0.78947 UMP -> RNA  (cytoplasm)

615. UDP-GlcNAc transferase (r_1962)
   UDP-N-acetyl-alpha-D-glucosamine + N-acetyl-D-diglucosaminyldiphosphodolichol -> UDP + N,N-diacetylchitobiosyldiphosphodolichol  (cytoplasm)

616. Mannosyltransferase (r_1963)
   GDP-alpha-D-mannose + N,N-diacetylchitobiosyldiphosphodolichol -> GDP + alpha-D-mannosyldiacetylchitobiosyldiphosphodolichol  (cytoplasm)

617. alpha-1,3-mannosyltransferase (r_1964)
   GDP-alpha-D-mannose + alpha-D-mannosyldiacetylchitobiosyldiphosphodolichol -> GDP + Mannose(2)GlucoseNAc(2)-PP-dolichol  (cytoplasm)

618. alpha-1,6-mannosyltransferase (r_1965)
   GDP-alpha-D-mannose + Mannose(2)GlucoseNAc(2)-PP-dolichol -> GDP + Mannose(3)GlucoseNAc(2)-PP-dolichol  (cytoplasm)

619. alpha-1,2-mannosyltransferase (r_1966)
   GDP-alpha-D-mannose + Mannose(3)GlucoseNAc(2)-PP-dolichol -> GDP + Mannose(4)GlucoseNAc(2)-PP-dolichol  (cytoplasm)

620. alpha-1,2-mannosyltransferase (r_1967)
   GDP-alpha-D-mannose + Mannose(4)GlucoseNAc(2)-PP-dolichol -> GDP + Mannose(5)GlucoseNAc(2)-PP-dolichol  (cytoplasm)

621. GDP-alpha-D-mannose[c]<=>GDP[c]+mannan[c] (r_0090_1_rvs)
   H+ + GDP + mannan -> GDP-alpha-D-mannose  (cytoplasm)
   Genes: KLMA_10707

622. GDP-alpha-D-mannose[c]<=>GDP[c]+mannan[c] (r_0090_1_fwd)
   GDP-alpha-D-mannose -> H+ + GDP + mannan  (cytoplasm)
   Genes: KLMA_10707

623. GDP-alpha-D-mannose[c]<=>GDP[c]+mannan[c] (r_0090_2_rvs)
   H+ + GDP + mannan -> GDP-alpha-D-mannose  (cytoplasm)
   Genes: KLMA_80049

624. GDP-alpha-D-mannose[c]<=>GDP[c]+mannan[c] (r_0090_2_fwd)
   GDP-alpha-D-mannose -> H+ + GDP + mannan  (cytoplasm)
   Genes: KLMA_80049

625. G10614[c]+mannan[c]<=>G10620[c]+G10737[c] (r_0902_1_fwd)
   mannan + G10614 -> G10620 + G10737  (cytoplasm)
   Genes: KLMA_70427

626. G00002[c]+G10614[c]<=>G00003[c]+G10620[c] (r_0875_rvs)
   G00003 + G10620 -> G00002 + G10614  (cytoplasm)
   Genes: KLMA_80292

627. G00001[c]+G10610[c]<=>G00002[c]+G10619[c] (r_0874_rvs)
   G00002 + G10619 -> G00001 + G10610  (cytoplasm)
   Genes: KLMA_40126 and KLMA_50144

628. G00001[c]+G10610[c]<=>G00002[c]+G10619[c] (r_0874_fwd)
   G00001 + G10610 -> G00002 + G10619  (cytoplasm)
   Genes: KLMA_40126 and KLMA_50144

629. G00002[c]+G10614[c]<=>G00003[c]+G10620[c] (r_0875_fwd)
   G00002 + G10614 -> G00003 + G10620  (cytoplasm)
   Genes: KLMA_80292

630. G00003[c]+G10614[c]<=>G00004[c]+G10620[c] (r_0876_fwd)
   G00003 + G10614 -> G10620 + G00004  (cytoplasm)
   Genes: KLMA_40539

631. G00003[c]+G10614[c]<=>G00004[c]+G10620[c] (r_0876_rvs)
   G10620 + G00004 -> G00003 + G10614  (cytoplasm)
   Genes: KLMA_40539

632. GDP-mannose:glycolipid 1,2-alpha-D-mannosyltransferase (r_0883_fwd)
   G10614 + G00005 -> G10620 + G10526  (cytoplasm)
   Genes: KLMA_80151

633. GDP-mannose:glycolipid 1,2-alpha-D-mannosyltransferase (r_0883_rvs)
   G10620 + G10526 -> G10614 + G00005  (cytoplasm)
   Genes: KLMA_80151

634. G00004[c]+G10614[c]<=>G00005[c]+G10620[c] (r_0885_rvs)
   G10620 + G00005 -> G10614 + G00004  (cytoplasm)
   Genes: KLMA_40539

635. G00004[c]+G10614[c]<=>G00005[c]+G10620[c] (r_0885_fwd)
   G10614 + G00004 -> G10620 + G00005  (cytoplasm)
   Genes: KLMA_40539

636. GDP-mannose:glycolipid 1,2-alpha-D-mannosyltransferase (r_0884_rvs)
   G10620 + G00006 -> G10614 + G10526  (cytoplasm)
   Genes: KLMA_80151

637. GDP-mannose:glycolipid 1,2-alpha-D-mannosyltransferase (r_0884_fwd)
   G10614 + G10526 -> G10620 + G00006  (cytoplasm)
   Genes: KLMA_80151

638. G00006[c]+G10617[c]<=>G10595[c]+G10622[c] (r_0886_fwd)
   G00006 + G10617 -> G10622 + G10595  (cytoplasm)
   Genes: KLMA_80379

639. G00006[c]+G10617[c]<=>G10595[c]+G10622[c] (r_0886_rvs)
   G10622 + G10595 -> G00006 + G10617  (cytoplasm)
   Genes: KLMA_80379

640. G10595[c]+G10617[c]<=>G10596[c]+G10622[c] (r_0888_fwd)
   G10595 + G10617 -> G10622 + G10596  (cytoplasm)
   Genes: KLMA_50609

641. G10595[c]+G10617[c]<=>G10596[c]+G10622[c] (r_0888_rvs)
   G10622 + G10596 -> G10595 + G10617  (cytoplasm)
   Genes: KLMA_50609

642. G10596[c]+G10617[c]<=>G10597[c]+G10622[c] (r_0890_fwd)
   G10617 + G10596 -> G10622 + G10597  (cytoplasm)
   Genes: KLMA_70199

643. G10596[c]+G10617[c]<=>G10597[c]+G10622[c] (r_0890_rvs)
   G10622 + G10597 -> G10617 + G10596  (cytoplasm)
   Genes: KLMA_70199

644. G10597[c]+G10617[c]<=>G00007[c]+G10622[c] (r_0892_fwd)
   G10617 + G10597 -> G00007 + G10622  (cytoplasm)
   Genes: KLMA_50609

645. G00007[c]+G10618[c]<=>G10598[c]+G10622[c] (r_0866_fwd)
   G00007 + G10618 -> G10598 + G10622  (cytoplasm)
   Genes: KLMA_80037

646. G00007[c]+G10618[c]<=>G10598[c]+G10622[c] (r_0866_rvs)
   G10598 + G10622 -> G00007 + G10618  (cytoplasm)
   Genes: KLMA_80037

647. G10597[c]+G10617[c]<=>G00007[c]+G10622[c] (r_0892_rvs)
   G00007 + G10622 -> G10617 + G10597  (cytoplasm)
   Genes: KLMA_50609

648. 6-(alpha-D-glucosaminyl)-O-acyl-1-phosphatidyl-1D-myo-inositol[c]+G10617[c]=>6-O-[alpha-D-mannosyl-(1->4)-alpha-D-glucosaminyl]-O-acyl-1-phosphatidyl-1D-myo-inositol[c]+G10622[c] (r_0921_1)
   G10617 + 6-(alpha-D-glucosaminyl)-O-acyl-1-phosphatidyl-1D-myo-inositol -> G10622 + 6-O-[alpha-D-mannosyl-(1->4)-alpha-D-glucosaminyl]-O-acyl-1-phosphatidyl-1D-myo-inositol  (cytoplasm)
   Genes: KLMA_20687

649. G10598[c]+G10618[c]<=>G10599[c]+G10622[c] (r_0894_rvs)
   G10622 + G10599 -> G10598 + G10618  (cytoplasm)
   Genes: KLMA_30269

650. G10598[c]+G10618[c]<=>G10599[c]+G10622[c] (r_0894_fwd)
   G10598 + G10618 -> G10622 + G10599  (cytoplasm)
   Genes: KLMA_30269

651. G10599[c]+G10618[c]<=>G00008[c]+G10622[c] (r_0896_fwd)
   G10618 + G10599 -> G10622 + G00008  (cytoplasm)
   Genes: KLMA_60055

652. G00008[c]+protein asparagine[c]<=>dolichyl diphosphate[c]+G00009[c] (r_0877_fwd)
   G00008 + protein asparagine -> dolichyl diphosphate + G00009  (cytoplasm)
   Genes: KLMA_30378

653. Dolichyl-diphosphate phosphohydrolase (r_0867)
   H2O + dolichyl diphosphate -> H+ + phosphate + dolichyl phosphate  (cytoplasm)
   Genes: KLMA_50192

654. G00008[c]+protein asparagine[c]<=>dolichyl diphosphate[c]+G00009[c] (r_0877_rvs)
   dolichyl diphosphate + G00009 -> G00008 + protein asparagine  (cytoplasm)
   Genes: KLMA_30378

655. Dolichyl-diphosphooligosaccharide:protein-L-asparagine oligopolysaccharidotransferase (r_1173_1_fwd)
   protein asparagine + dolichyl diphosphooligosaccharide -> H+ + dolichyl diphosphate + glycoprotein with the oligosaccharide chain attached by N-glycosyl linkage to protein L-asparagine  (cytoplasm)
   Genes: KLMA_50597

656. Dolichyl-diphosphooligosaccharide:protein-L-asparagine oligopolysaccharidotransferase (r_1173_1_rvs)
   H+ + dolichyl diphosphate + glycoprotein with the oligosaccharide chain attached by N-glycosyl linkage to protein L-asparagine -> protein asparagine + dolichyl diphosphooligosaccharide  (cytoplasm)
   Genes: KLMA_50597

657. Dolichyl-diphosphooligosaccharide:protein-L-asparagine oligopolysaccharidotransferase (r_1173_2_fwd)
   protein asparagine + dolichyl diphosphooligosaccharide -> H+ + dolichyl diphosphate + glycoprotein with the oligosaccharide chain attached by N-glycosyl linkage to protein L-asparagine  (cytoplasm)
   Genes: KLMA_20114

658. Dolichyl-diphosphooligosaccharide:protein-L-asparagine oligopolysaccharidotransferase (r_1173_2_rvs)
   H+ + dolichyl diphosphate + glycoprotein with the oligosaccharide chain attached by N-glycosyl linkage to protein L-asparagine -> protein asparagine + dolichyl diphosphooligosaccharide  (cytoplasm)
   Genes: KLMA_20114

659. Dolichyl-diphosphooligosaccharide:protein-L-asparagine oligopolysaccharidotransferase (r_1173_3_fwd)
   protein asparagine + dolichyl diphosphooligosaccharide -> H+ + dolichyl diphosphate + glycoprotein with the oligosaccharide chain attached by N-glycosyl linkage to protein L-asparagine  (cytoplasm)
   Genes: KLMA_80229

660. Dolichyl-diphosphooligosaccharide:protein-L-asparagine oligopolysaccharidotransferase (r_1173_3_rvs)
   H+ + dolichyl diphosphate + glycoprotein with the oligosaccharide chain attached by N-glycosyl linkage to protein L-asparagine -> protein asparagine + dolichyl diphosphooligosaccharide  (cytoplasm)
   Genes: KLMA_80229

661. Dolichyl-diphosphooligosaccharide:protein-L-asparagine oligopolysaccharidotransferase (r_1173_4_fwd)
   protein asparagine + dolichyl diphosphooligosaccharide -> H+ + dolichyl diphosphate + glycoprotein with the oligosaccharide chain attached by N-glycosyl linkage to protein L-asparagine  (cytoplasm)
   Genes: KLMA_80204

662. Dolichyl-diphosphooligosaccharide:protein-L-asparagine oligopolysaccharidotransferase (r_1173_4_rvs)
   H+ + dolichyl diphosphate + glycoprotein with the oligosaccharide chain attached by N-glycosyl linkage to protein L-asparagine -> protein asparagine + dolichyl diphosphooligosaccharide  (cytoplasm)
   Genes: KLMA_80204

663. Dolichyl-diphosphooligosaccharide:protein-L-asparagine oligopolysaccharidotransferase (r_1173_5_fwd)
   protein asparagine + dolichyl diphosphooligosaccharide -> H+ + dolichyl diphosphate + glycoprotein with the oligosaccharide chain attached by N-glycosyl linkage to protein L-asparagine  (cytoplasm)
   Genes: KLMA_40592

664. Dolichyl-diphosphooligosaccharide:protein-L-asparagine oligopolysaccharidotransferase (r_1173_5_rvs)
   H+ + dolichyl diphosphate + glycoprotein with the oligosaccharide chain attached by N-glycosyl linkage to protein L-asparagine -> protein asparagine + dolichyl diphosphooligosaccharide  (cytoplasm)
   Genes: KLMA_40592

665. Dolichyl-diphosphooligosaccharide:protein-L-asparagine oligopolysaccharidotransferase (r_1173_6_fwd)
   protein asparagine + dolichyl diphosphooligosaccharide -> H+ + dolichyl diphosphate + glycoprotein with the oligosaccharide chain attached by N-glycosyl linkage to protein L-asparagine  (cytoplasm)
   Genes: KLMA_30378

666. Dolichyl-diphosphooligosaccharide:protein-L-asparagine oligopolysaccharidotransferase (r_1173_6_rvs)
   H+ + dolichyl diphosphate + glycoprotein with the oligosaccharide chain attached by N-glycosyl linkage to protein L-asparagine -> protein asparagine + dolichyl diphosphooligosaccharide  (cytoplasm)
   Genes: KLMA_30378

667. Dolichyl-diphosphooligosaccharide:protein-L-asparagine oligopolysaccharidotransferase (r_1173_7_fwd)
   protein asparagine + dolichyl diphosphooligosaccharide -> H+ + dolichyl diphosphate + glycoprotein with the oligosaccharide chain attached by N-glycosyl linkage to protein L-asparagine  (cytoplasm)
   Genes: KLMA_50390

668. Dolichyl-diphosphooligosaccharide:protein-L-asparagine oligopolysaccharidotransferase (r_1173_7_rvs)
   H+ + dolichyl diphosphate + glycoprotein with the oligosaccharide chain attached by N-glycosyl linkage to protein L-asparagine -> protein asparagine + dolichyl diphosphooligosaccharide  (cytoplasm)
   Genes: KLMA_50390

669. G10599[c]+G10618[c]<=>G00008[c]+G10622[c] (r_0896_rvs)
   G10622 + G00008 -> G10618 + G10599  (cytoplasm)
   Genes: KLMA_60055

670. G00009[c]+H2O[c]<=>D-glucose[c]+G00171[c] (r_0879_fwd)
   H2O + G00009 -> D-glucose + G00171  (cytoplasm)
   Genes: KLMA_20048

671. G00009[c]+H2O[c]<=>D-glucose[c]+G00171[c] (r_0879_rvs)
   D-glucose + G00171 -> H2O + G00009  (cytoplasm)
   Genes: KLMA_20048

672. G00010[c]+H2O[c]<=>D-glucose[c]+G00011[c] (r_0881_rvs)
   D-glucose + G00011 -> H2O + G00010  (cytoplasm)
   Genes: KLMA_20272

673. G00010[c]+H2O[c]<=>D-glucose[c]+G00011[c] (r_0881_fwd)
   H2O + G00010 -> D-glucose + G00011  (cytoplasm)
   Genes: KLMA_20272

674. ATP:D-glucose 6-phosphotransferase (r_1070)
   H+ + ATP + D-glucose -> ADP + D-glucose 6-phosphate  (cytoplasm)
   Genes: KLMA_10051

675. 1D-myo-inositol-3-phosphate lyase (isomerizing) (r_1071_fwd)
   D-glucose 6-phosphate -> 2 H+ + 1D-myo-inositol 3-phosphate  (cytoplasm)
   Genes: KLMA_50488

676. 1D-myo-inositol-3-phosphate lyase (isomerizing) (r_1071_rvs)
   2 H+ + 1D-myo-inositol 3-phosphate -> D-glucose 6-phosphate  (cytoplasm)
   Genes: KLMA_50488

677. alpha-D-glucose 1,6-phosphomutase (r_1072_1_rvs)
   D-glucose 6-phosphate -> 2 H+ + D-glucose 1-phosphate  (cytoplasm)
   Genes: KLMA_30099

678. alpha-D-Glucose 1-phosphate 1,6-phosphomutase (r_0019)
   D-glucose 1-phosphate -> alpha-D-glucose 6-phosphate  (cytoplasm)
   Genes: KLMA_80051

679. alpha-D-Glucose 6-phosphate ketol-isomerase (r_0029_1_fwd)
   alpha-D-glucose 6-phosphate -> beta-D-glucose 6-phosphate  (cytoplasm)
   Genes: KLMA_30562

680. alpha-D-Glucose 6-phosphate ketol-isomerase (r_0029_1_rvs)
   beta-D-glucose 6-phosphate -> alpha-D-glucose 6-phosphate  (cytoplasm)
   Genes: KLMA_30562

681. alpha-D-Glucose 6-phosphate ketol-isomerase (r_0029_2_fwd)
   alpha-D-glucose 6-phosphate -> beta-D-glucose 6-phosphate  (cytoplasm)
   Genes: KLMA_10763

682. alpha-D-Glucose 6-phosphate ketol-isomerase (r_0029_2_rvs)
   beta-D-glucose 6-phosphate -> alpha-D-glucose 6-phosphate  (cytoplasm)
   Genes: KLMA_10763

683. alpha-D-Glucose 6-phosphate ketol-isomerase (r_0030_fwd)
   alpha-D-glucose 6-phosphate -> beta-D-fructose 6-phosphate  (cytoplasm)
   Genes: KLMA_10763

684. alpha-D-Glucose 6-phosphate ketol-isomerase (r_0030_rvs)
   beta-D-fructose 6-phosphate -> alpha-D-glucose 6-phosphate  (cytoplasm)
   Genes: KLMA_10763

685. UDPglucose:D-glucose-6-phosphate 1-alpha-D-glucosyltransferase (r_0106_1)
   alpha-D-glucose 6-phosphate + UDP-D-glucose -> H+ + alpha,alpha-trehalose 6-phosphate + UDP  (cytoplasm)
   Genes: KLMA_80317

686. Trehalose-6-phosphate phosphohydrolase (r_0107)
   H2O + alpha,alpha-trehalose 6-phosphate -> phosphate + trehalose  (cytoplasm)
   Genes: KLMA_20023

687. UDP-glucose:D-glucose-6-phosphate 1-alpha-D-glucosyltransferase (r_1217_rvs)
   3 H+ + alpha,alpha-trehalose 6-phosphate + UDP -> UDP-D-glucose + D-glucose 6-phosphate  (cytoplasm)
   Genes: KLMA_80317

688. alpha-D-glucose 1,6-phosphomutase (r_1072_2_rvs)
   D-glucose 6-phosphate -> 2 H+ + D-glucose 1-phosphate  (cytoplasm)
   Genes: KLMA_80051

689. UTP:alpha-D-glucose-1-phosphate uridylyltransferase (r_0071)
   H+ + D-glucose 1-phosphate + UTP -> diphosphate + UDP-D-glucose  (cytoplasm)
   Genes: KLMA_60317

690. UDP-glucose 4-epimerase (r_0092_fwd)
   UDP-D-glucose -> UDP-D-galactose  (cytoplasm)
   Genes: KLMA_20332

691. UDP-glucose 4-epimerase (r_0092_rvs)
   UDP-D-galactose -> UDP-D-glucose  (cytoplasm)
   Genes: KLMA_20332

692. UDP-glucose:alpha-D-galactose-1-phosphate uridylyltransferase (r_0093_fwd)
   UDP-D-glucose + alpha-D-galactose 1-phosphate -> D-glucose 1-phosphate + UDP-D-galactose  (cytoplasm)
   Genes: KLMA_20331

693. UDP-glucose:alpha-D-galactose-1-phosphate uridylyltransferase (r_0093_rvs)
   D-glucose 1-phosphate + UDP-D-galactose -> UDP-D-glucose + alpha-D-galactose 1-phosphate  (cytoplasm)
   Genes: KLMA_20331

694. UDPglucose:D-glucose-6-phosphate 1-alpha-D-glucosyltransferase (r_0106_2)
   alpha-D-glucose 6-phosphate + UDP-D-glucose -> H+ + alpha,alpha-trehalose 6-phosphate + UDP  (cytoplasm)
   Genes: KLMA_20023

695. UDPglucose:D-glucose-6-phosphate 1-alpha-D-glucosyltransferase (r_0106_3)
   alpha-D-glucose 6-phosphate + UDP-D-glucose -> H+ + alpha,alpha-trehalose 6-phosphate + UDP  (cytoplasm)
   Genes: KLMA_20074

696. UDP-D-glucose[c] => amylose[c]+UDP[c] (r_0110)
   UDP-D-glucose -> H+ + amylose + UDP  (cytoplasm)
   Genes: KLMA_30370

697. Dextrin 6-alpha-D-glucanohydrolase (r_0102_rvs)
   alpha-D-glucose + amylose -> H2O + starch  (cytoplasm)
   Genes: KLMA_40472

698. Dextrin 6-alpha-D-glucanohydrolase (r_0102_fwd)
   H2O + starch -> alpha-D-glucose + amylose  (cytoplasm)
   Genes: KLMA_40472

699. D-Glucose 1-epimerase (r_0026_fwd)
   alpha-D-glucose -> beta-D-glucose  (cytoplasm)
   Genes: KLMA_20332

700. ATP:beta-D-glucose 6-phosphotransferase (r_0025)
   ATP + beta-D-glucose -> H+ + ADP + beta-D-glucose 6-phosphate  (cytoplasm)
   Genes: KLMA_10051

701. beta-D-Glucose-6-phosphate:NADP+ 1-oxoreductase (r_0068)
   NADP(+) + beta-D-glucose 6-phosphate -> H+ + NADPH + 6-O-phosphono-D-glucono-1,5-lactone  (cytoplasm)
   Genes: KLMA_50631

702. 6-Phospho-D-glucono-1,5-lactone lactonohydrolase (r_0067_1)
   H2O + 6-O-phosphono-D-glucono-1,5-lactone -> H+ + 6-phospho-D-gluconate  (cytoplasm)
   Genes: KLMA_70192

703. 6-Phospho-D-glucono-1,5-lactone lactonohydrolase (r_0067_2)
   H2O + 6-O-phosphono-D-glucono-1,5-lactone -> H+ + 6-phospho-D-gluconate  (cytoplasm)
   Genes: KLMA_10331

704. D-Glucose 1-epimerase (r_0026_rvs)
   beta-D-glucose -> alpha-D-glucose  (cytoplasm)
   Genes: KLMA_20332

705. ATP:alpha-D-glucose 6-phosphotransferase (r_0027)
   ATP + alpha-D-glucose -> H+ + ADP + alpha-D-glucose 6-phosphate  (cytoplasm)
   Genes: KLMA_60412

706. amylose[c]+phosphate[c]<=>D-glucose 1-phosphate[c] (r_1151_fwd)
   phosphate + amylose -> D-glucose 1-phosphate  (cytoplasm)
   Genes: KLMA_20256

707. alpha-D-glucose 1,6-phosphomutase (r_1072_1_fwd)
   2 H+ + D-glucose 1-phosphate -> D-glucose 6-phosphate  (cytoplasm)
   Genes: KLMA_30099

708. UDP-glucose:D-glucose-6-phosphate 1-alpha-D-glucosyltransferase (r_1217_fwd)
   UDP-D-glucose + D-glucose 6-phosphate -> 3 H+ + alpha,alpha-trehalose 6-phosphate + UDP  (cytoplasm)
   Genes: KLMA_80317

709. alpha-D-glucose 1,6-phosphomutase (r_1072_2_fwd)
   2 H+ + D-glucose 1-phosphate -> D-glucose 6-phosphate  (cytoplasm)
   Genes: KLMA_80051

710. amylose[c]+phosphate[c]<=>D-glucose 1-phosphate[c] (r_1151_rvs)
   D-glucose 1-phosphate -> phosphate + amylose  (cytoplasm)
   Genes: KLMA_20256

711. UDP-D-glucose[c]<=>(1->3)-beta-D-glucan[c]+UDP[c] (r_0112_1_fwd)
   UDP-D-glucose -> H+ + UDP + (1->3)-beta-D-glucan  (cytoplasm)
   Genes: KLMA_50197

712. (1->3)-beta-D-glucan[c]+H2O[c] => alpha-D-glucose[c] (r_0111_1)
   H2O + (1->3)-beta-D-glucan -> alpha-D-glucose  (cytoplasm)
   Genes: KLMA_80185

713. (1->3)-beta-D-glucan[c]+H2O[c] => alpha-D-glucose[c] (r_0111_2)
   H2O + (1->3)-beta-D-glucan -> alpha-D-glucose  (cytoplasm)
   Genes: KLMA_10234

714. (1->3)-beta-D-glucan[c]+H2O[c] => alpha-D-glucose[c] (r_0111_3)
   H2O + (1->3)-beta-D-glucan -> alpha-D-glucose  (cytoplasm)
   Genes: KLMA_40105

715. UDP-D-glucose[c]<=>(1->3)-beta-D-glucan[c]+UDP[c] (r_0112_1_rvs)
   H+ + UDP + (1->3)-beta-D-glucan -> UDP-D-glucose  (cytoplasm)
   Genes: KLMA_50197

716. UDP-D-glucose[c]<=>(1->3)-beta-D-glucan[c]+UDP[c] (r_0112_2_fwd)
   UDP-D-glucose -> H+ + UDP + (1->3)-beta-D-glucan  (cytoplasm)
   Genes: KLMA_30497

717. UDP-D-glucose[c]<=>(1->3)-beta-D-glucan[c]+UDP[c] (r_0112_2_rvs)
   H+ + UDP + (1->3)-beta-D-glucan -> UDP-D-glucose  (cytoplasm)
   Genes: KLMA_30497

718. UDP-D-glucose[c]<=>(1->3)-beta-D-glucan[c]+UDP[c] (r_0112_3_fwd)
   UDP-D-glucose -> H+ + UDP + (1->3)-beta-D-glucan  (cytoplasm)
   Genes: KLMA_80197

719. UDP-D-glucose[c]<=>(1->3)-beta-D-glucan[c]+UDP[c] (r_0112_3_rvs)
   H+ + UDP + (1->3)-beta-D-glucan -> UDP-D-glucose  (cytoplasm)
   Genes: KLMA_80197

720. UDP-glucose:N-acylsphingosine D-glucosyltransferase (r_0395)
   UDP-D-glucose + N-acylsphingosine -> H+ + UDP + beta-D-glucosyl-(1<->1)-ceramide  (cytoplasm)
   Genes: KLMA_20600

721. UDP-glucose glucophosphohydrolase (r_0524)
   H2O + UDP-D-glucose -> 2 H+ + D-glucose 1-phosphate + UMP  (cytoplasm)
   Genes: KLMA_10559

722. ATP:D-fructose-6-phosphate 1-phosphotransferase (r_0032)
   ATP + beta-D-fructose 6-phosphate -> H+ + ADP + beta-D-fructose 1,6-bisphosphate  (cytoplasm)
   Genes: KLMA_60461 and KLMA_10341

723. beta-D-fructose-1,6-bisphosphate D-glyceraldehyde-3-phosphate-lyase (glycerone-phosphate-forming) (r_0022_fwd)
   beta-D-fructose 1,6-bisphosphate -> D-glyceraldehyde 3-phosphate + dihydroxyacetone phosphate  (cytoplasm)
   Genes: KLMA_40388

724. D-glyceraldehyde-3-phosphate aldose-ketose-isomerase (r_0020_rvs)
   dihydroxyacetone phosphate -> D-glyceraldehyde 3-phosphate  (cytoplasm)
   Genes: KLMA_40125

725. D-glyceraldehyde-3-phosphate aldose-ketose-isomerase (r_0020_fwd)
   D-glyceraldehyde 3-phosphate -> dihydroxyacetone phosphate  (cytoplasm)
   Genes: KLMA_40125

726. beta-D-fructose-1,6-bisphosphate D-glyceraldehyde-3-phosphate-lyase (glycerone-phosphate-forming) (r_0022_rvs)
   D-glyceraldehyde 3-phosphate + dihydroxyacetone phosphate -> beta-D-fructose 1,6-bisphosphate  (cytoplasm)
   Genes: KLMA_40388

727. beta-D-Fructose 1,6-bisphosphate 1-phosphohydrolase (r_0033)
   H2O + beta-D-fructose 1,6-bisphosphate -> phosphate + beta-D-fructose 6-phosphate  (cytoplasm)
   Genes: KLMA_60452

728. sedoheptulose-7-phosphate:D-glyceraldehyde-3-phosphate glyceronetransferase (r_0065_rvs)
   beta-D-fructose 6-phosphate + D-erythrose 4-phosphate -> D-glyceraldehyde 3-phosphate + sedoheptulose 7-phosphate  (cytoplasm)
   Genes: KLMA_30634

729. Sedoheptulose-7-phosphate:D-glyceraldehyde-3-phosphate glycolaldehyde transferase (r_0063_fwd)
   D-glyceraldehyde 3-phosphate + sedoheptulose 7-phosphate -> D-ribose 5-phosphate + D-xylulose 5-phosphate  (cytoplasm)
   Genes: KLMA_80302

730. D-Ribulose-5-phosphate 3-epimerase (r_0062_rvs)
   D-xylulose 5-phosphate -> D-ribulose 5-phosphate  (cytoplasm)
   Genes: KLMA_60024

731. D-Ribulose-5-phosphate 3-epimerase (r_0062_fwd)
   D-ribulose 5-phosphate -> D-xylulose 5-phosphate  (cytoplasm)
   Genes: KLMA_60024

732. Sedoheptulose-7-phosphate:D-glyceraldehyde-3-phosphate glycolaldehyde transferase (r_0063_rvs)
   D-ribose 5-phosphate + D-xylulose 5-phosphate -> D-glyceraldehyde 3-phosphate + sedoheptulose 7-phosphate  (cytoplasm)
   Genes: KLMA_80302

733. sedoheptulose-7-phosphate:D-glyceraldehyde-3-phosphate glyceronetransferase (r_0065_fwd)
   D-glyceraldehyde 3-phosphate + sedoheptulose 7-phosphate -> beta-D-fructose 6-phosphate + D-erythrose 4-phosphate  (cytoplasm)
   Genes: KLMA_30634

734. beta-D-Fructose 6-phosphate:D-glyceraldehyde-3-phosphate glycolaldehyde transferase (r_0066_rvs)
   D-xylulose 5-phosphate + D-erythrose 4-phosphate -> D-glyceraldehyde 3-phosphate + beta-D-fructose 6-phosphate  (cytoplasm)
   Genes: KLMA_80302

735. D-glyceraldehyde-3-phosphate:NAD+ oxidoreductase (phosphorylating) (r_0021_1_fwd)
   NAD + D-glyceraldehyde 3-phosphate + phosphate -> H+ + NADH + 1,3-bisphospho-D-glycerate  (cytoplasm)
   Genes: KLMA_80059

736. D-glyceraldehyde-3-phosphate:NAD+ oxidoreductase (phosphorylating) (r_0021_1_rvs)
   H+ + NADH + 1,3-bisphospho-D-glycerate -> NAD + D-glyceraldehyde 3-phosphate + phosphate  (cytoplasm)
   Genes: KLMA_80059

737. D-glyceraldehyde-3-phosphate:NAD+ oxidoreductase (phosphorylating) (r_0021_2_fwd)
   NAD + D-glyceraldehyde 3-phosphate + phosphate -> H+ + NADH + 1,3-bisphospho-D-glycerate  (cytoplasm)
   Genes: KLMA_40218

738. D-glyceraldehyde-3-phosphate:NAD+ oxidoreductase (phosphorylating) (r_0021_2_rvs)
   H+ + NADH + 1,3-bisphospho-D-glycerate -> NAD + D-glyceraldehyde 3-phosphate + phosphate  (cytoplasm)
   Genes: KLMA_40218

739. D-glyceraldehyde-3-phosphate:NAD+ oxidoreductase (phosphorylating) (r_0021_3_fwd)
   NAD + D-glyceraldehyde 3-phosphate + phosphate -> H+ + NADH + 1,3-bisphospho-D-glycerate  (cytoplasm)
   Genes: KLMA_20296

740. D-glyceraldehyde-3-phosphate:NAD+ oxidoreductase (phosphorylating) (r_0021_3_rvs)
   H+ + NADH + 1,3-bisphospho-D-glycerate -> NAD + D-glyceraldehyde 3-phosphate + phosphate  (cytoplasm)
   Genes: KLMA_20296

741. beta-D-Fructose 6-phosphate:D-glyceraldehyde-3-phosphate glycolaldehyde transferase (r_0066_fwd)
   D-glyceraldehyde 3-phosphate + beta-D-fructose 6-phosphate -> D-xylulose 5-phosphate + D-erythrose 4-phosphate  (cytoplasm)
   Genes: KLMA_80302

742. D-Fructose 6-phosphate:D-glyceraldehyde-3-phosphate glycolaldehyde transferase (r_0159_rvs)
   D-xylulose 5-phosphate + D-erythrose 4-phosphate -> D-glyceraldehyde 3-phosphate + D-fructose 6-phosphate  (cytoplasm)
   Genes: KLMA_80302

743. D-glucosamine-6-phosphate aminohydrolase (ketol isomerizing); (r_0116)
   H2O + alpha-D-glucosamine 6-phosphate <-> H+ + ammonium + D-fructose 6-phosphate  (cytoplasm)

744. D-Fructose 6-phosphate:D-glyceraldehyde-3-phosphate glycolaldehyde transferase (r_0159_fwd)
   D-glyceraldehyde 3-phosphate + D-fructose 6-phosphate -> D-xylulose 5-phosphate + D-erythrose 4-phosphate  (cytoplasm)
   Genes: KLMA_80302

745. Sedoheptulose 1,7-bisphosphate D-glyceraldehyde-3-phosphate-lyase (r_0160)
   dihydroxyacetone phosphate + D-erythrose 4-phosphate -> sedoheptulose 1,7-bisphosphate  (cytoplasm)
   Genes: KLMA_40388

746. Sedoheptulose 1,7-bisphosphate 1-phosphohydrolase (r_0161_1)
   H2O + sedoheptulose 1,7-bisphosphate -> phosphate + sedoheptulose 7-phosphate  (cytoplasm)
   Genes: KLMA_60452

747. Sedoheptulose 1,7-bisphosphate 1-phosphohydrolase (r_0161_2)
   H2O + sedoheptulose 1,7-bisphosphate -> phosphate + sedoheptulose 7-phosphate  (cytoplasm)
   Genes: KLMA_60019

748. Phosphoenolpyruvate:D-erythrose-4-phosphate C-(1-carboxyvinyl)transferase (phosphate hydrolysing, 2-carboxy-2-oxoethyl-forming) (r_0824_1)
   phosphoenolpyruvate + H2O + D-erythrose 4-phosphate -> phosphate + 7-phospho-2-dehydro-3-deoxy-D-arabino-heptonic acid  (cytoplasm)
   Genes: KLMA_40107

749. 2-Dehydro-3-deoxy-D-arabino-heptonate 7-phosphate phosphate-lyase (cyclyzing) (r_0828)
   7-phospho-2-dehydro-3-deoxy-D-arabino-heptonic acid -> phosphate + 3-dehydroquinate  (cytoplasm)
   Genes: KLMA_40161

750. 3-Dehydroquinate hydro-lyase (r_0829_fwd)
   3-dehydroquinate -> H2O + 3-dehydroshikimate  (cytoplasm)
   Genes: KLMA_40161

751. Shikimate:NADP+ 3-oxidoreductase (r_0827_rvs)
   H+ + NADPH + 3-dehydroshikimate -> NADP(+) + shikimate  (cytoplasm)
   Genes: KLMA_40161

752. Acetaldehyde:NADP+ oxidoreductase (r_0009_2)
   H2O + acetaldehyde + NADP(+) -> 2 H+ + acetate + NADPH  (cytoplasm)
   Genes: KLMA_50012

753. Acetaldehyde:NADP+ oxidoreductase (r_0009_3)
   H2O + acetaldehyde + NADP(+) -> 2 H+ + acetate + NADPH  (cytoplasm)
   Genes: KLMA_40404

754. Acetaldehyde:NADP+ oxidoreductase (r_0009_4)
   H2O + acetaldehyde + NADP(+) -> 2 H+ + acetate + NADPH  (cytoplasm)
   Genes: KLMA_10742

755. Acetaldehyde:NADP+ oxidoreductase (r_0009_5)
   H2O + acetaldehyde + NADP(+) -> 2 H+ + acetate + NADPH  (cytoplasm)
   Genes: KLMA_20672

756. Isocitrate:NADP+ oxidoreductase (r_0049_1)
   2 H+ + NADP(+) + isocitrate -> NADPH + oxalosuccinate  (cytoplasm)
   Genes: KLMA_40470

757. oxalosuccinate carboxy-lyase (2-oxoglutarate-forming) (r_0035_1)
   oxalosuccinate -> CO2 + 2 H+ + 2-oxoglutarate  (cytoplasm)
   Genes: KLMA_40470

758. 2,5-dioxopentanoate:NADP+ 5-oxidoreductase (r_0070_2_rvs)
   2 H+ + NADPH + 2-oxoglutarate -> H2O + NADP(+) + 2,5-dioxopentanoate  (cytoplasm)
   Genes: KLMA_50012

759. Isocitrate:NADP+ oxidoreductase (r_0049_2)
   2 H+ + NADP(+) + isocitrate -> NADPH + oxalosuccinate  (cytoplasm)
   Genes: KLMA_30149

760. oxalosuccinate carboxy-lyase (2-oxoglutarate-forming) (r_0035_2)
   oxalosuccinate -> CO2 + 2 H+ + 2-oxoglutarate  (cytoplasm)
   Genes: KLMA_30149

761. 2,5-dioxopentanoate:NADP+ 5-oxidoreductase (r_0070_3_rvs)
   2 H+ + NADPH + 2-oxoglutarate -> H2O + NADP(+) + 2,5-dioxopentanoate  (cytoplasm)
   Genes: KLMA_40404

762. 2,5-dioxopentanoate:NADP+ 5-oxidoreductase (r_0070_1_fwd)
   H2O + NADP(+) + 2,5-dioxopentanoate -> 2 H+ + NADPH + 2-oxoglutarate  (cytoplasm)
   Genes: KLMA_20673

763. 2,5-dioxopentanoate:NADP+ 5-oxidoreductase (r_0070_4_rvs)
   2 H+ + NADPH + 2-oxoglutarate -> H2O + NADP(+) + 2,5-dioxopentanoate  (cytoplasm)
   Genes: KLMA_10742

764. 2,5-dioxopentanoate:NADP+ 5-oxidoreductase (r_0070_2_fwd)
   H2O + NADP(+) + 2,5-dioxopentanoate -> 2 H+ + NADPH + 2-oxoglutarate  (cytoplasm)
   Genes: KLMA_50012

765. 2,5-dioxopentanoate:NADP+ 5-oxidoreductase (r_0070_5_rvs)
   2 H+ + NADPH + 2-oxoglutarate -> H2O + NADP(+) + 2,5-dioxopentanoate  (cytoplasm)
   Genes: KLMA_20672

766. 2,5-dioxopentanoate:NADP+ 5-oxidoreductase (r_0070_3_fwd)
   H2O + NADP(+) + 2,5-dioxopentanoate -> 2 H+ + NADPH + 2-oxoglutarate  (cytoplasm)
   Genes: KLMA_40404

767. L-glutamate:NAD+ oxidoreductase (transaminating) (r_0585)
   H+ + NADH + 2-oxoglutarate + L-glutamine -> NAD + 2 L-glutamate  (cytoplasm)
   Genes: KLMA_50304

768. L-Glutamate:ammonia ligase (ADP-forming) (r_0588)
   ATP + ammonium + L-glutamate -> H+ + ADP + phosphate + L-glutamine  (cytoplasm)
   Genes: KLMA_70123

769. Xanthosine-5'-phosphate:L-glutamine amido-ligase (AMP-forming) (r_0477)
   ATP + H2O + L-glutamine + xanthosine-5-phosphate -> 2 H+ + AMP + diphosphate + GMP + L-glutamate  (cytoplasm)
   Genes: KLMA_10317

770. ATP:GMP phosphotransferase (r_0454)
   ATP + GMP -> ADP + GDP  (cytoplasm)
   Genes: KLMA_40571

771. Guanosine 5'-monophosphate phosphohydrolase (r_0474_1)
   H2O + GMP -> phosphate + guanosine  (cytoplasm)
   Genes: KLMA_30643

772. guanosine:phosphate alpha-D-ribosyltransferase (r_0494)
   phosphate + guanosine -> alpha-D-ribose 1-phosphate + guanine  (cytoplasm)
   Genes: KLMA_70249

773. Guanine aminohydrolase (r_0484)
   H+ + H2O + guanine -> ammonium + 9H-xanthine  (cytoplasm)
   Genes: KLMA_50613

774. D-Ribose 1,5-phosphomutase (r_0060_1_fwd)
   alpha-D-ribose 1-phosphate -> D-ribose 5-phosphate  (cytoplasm)
   Genes: KLMA_30099

775. ATP:D-ribose-5-phosphate diphosphotransferase (r_0057_2)
   ATP + D-ribose 5-phosphate -> H+ + AMP + PRPP  (cytoplasm)
   Genes: KLMA_60320

776. 1-(5-phospho-D-ribosyl)-ATP:diphosphate phospho-alpha-D-ribosyl-transferase (r_0762)
   ATP + PRPP -> diphosphate + 5-phosphoribosyl-ATP  (cytoplasm)
   Genes: KLMA_40338

777. Phosphoribosyl-ATP pyrophosphohydrolase (r_0770)
   H2O + 5-phosphoribosyl-ATP -> H+ + diphosphate + 1-(5-phosphoribosyl)-5-AMP  (cytoplasm)
   Genes: KLMA_10065

778. 1-(5-phospho-D-ribosyl)-AMP 1,6-hydrolase (r_0771_fwd)
   H2O + 1-(5-phosphoribosyl)-5-AMP -> 1-(5-phospho-D-ribosyl)-5-[(5-phospho-D-ribosylamino)methylideneamino]imidazole-4-carboxamide  (cytoplasm)
   Genes: KLMA_10065

779. 1-(5-phospho-D-ribosyl)-AMP 1,6-hydrolase (r_0771_rvs)
   1-(5-phospho-D-ribosyl)-5-[(5-phospho-D-ribosylamino)methylideneamino]imidazole-4-carboxamide -> H2O + 1-(5-phosphoribosyl)-5-AMP  (cytoplasm)
   Genes: KLMA_10065

780. N-(5'-Phospho-D-ribosylformimino)-5-amino-1- (5''-phospho-D-ribosyl)-4-imidazolecarboxamide ketol-isomerase (r_0773_fwd)
   1-(5-phospho-D-ribosyl)-5-[(5-phospho-D-ribosylamino)methylideneamino]imidazole-4-carboxamide -> 5-[(5-phospho-1-deoxy-D-ribulos-1-ylamino)methylideneamino]-1-(5-phospho-D-ribosyl)imidazole-4-carboxamide  (cytoplasm)
   Genes: KLMA_50477

781. 5-[(5-phospho-1-deoxy-D-ribulos-1-ylamino)methylideneamino]-1-(5-phospho-D-ribosyl)imidazole-4-carboxamide[c]+L-glutamine[c]<=>AICAR[c]+D-erythro-1-(imidazol-4-yl)glycerol 3-phosphate[c]+L-glutamate[c] (r_0772_fwd)
   L-glutamine + 5-[(5-phospho-1-deoxy-D-ribulos-1-ylamino)methylideneamino]-1-(5-phospho-D-ribosyl)imidazole-4-carboxamide -> H+ + L-glutamate + AICAR + D-erythro-1-(imidazol-4-yl)glycerol 3-phosphate  (cytoplasm)
   Genes: KLMA_20413

782. 1-(5'-Phosphoribosyl)-5-amino-4-(N-succinocarboxamide)-imidazole AMP-lyase (r_0511_rvs)
   fumarate + AICAR -> 5-phosphoribosyl-4-(N-succinocarboxamide)-5-aminoimidazole  (cytoplasm)
   Genes: KLMA_30075

783. 10-Formyltetrahydrofolate:5'-phosphoribosyl-5-amino-4-imidazolecarboxamide formyltransferase (r_0512)
   2 H+ + 10-formyl-THF + AICAR -> THF + phosphoribosyl-formamido-carboxamide  (cytoplasm)
   Genes: KLMA_40081

784. IMP 1,2-hydrolase (decyclizing) (r_0470_rvs)
   phosphoribosyl-formamido-carboxamide -> H2O + IMP  (cytoplasm)
   Genes: KLMA_40081

785. Inosine 5'-monophosphate phosphohydrolase (r_0469_1)
   H2O + IMP -> phosphate + inosine  (cytoplasm)
   Genes: KLMA_30643

786. inosine:phosphate alpha-D-ribosyltransferase (r_0486_fwd)
   phosphate + inosine -> alpha-D-ribose 1-phosphate + hypoxanthine  (cytoplasm)
   Genes: KLMA_70249

787. inosine:phosphate alpha-D-ribosyltransferase (r_0486_rvs)
   alpha-D-ribose 1-phosphate + hypoxanthine -> phosphate + inosine  (cytoplasm)
   Genes: KLMA_70249

788. D-Ribose 1,5-phosphomutase (r_0060_2_fwd)
   alpha-D-ribose 1-phosphate -> D-ribose 5-phosphate  (cytoplasm)
   Genes: KLMA_80051

789. ATP:D-ribose-5-phosphate diphosphotransferase (r_0057_3)
   ATP + D-ribose 5-phosphate -> H+ + AMP + PRPP  (cytoplasm)
   Genes: KLMA_80361

790. N-(5-Phospho-D-ribosyl)anthranilate:pyrophosphate phosphoribosyl-transferase (r_0818)
   PRPP + anthranilate -> diphosphate + N-(5-phospho-beta-D-ribosyl)anthranilate  (cytoplasm)
   Genes: KLMA_20454

791. N-(5-Phospho-beta-D-ribosyl)anthranilate ketol-isomerase (r_0832_1_fwd)
   N-(5-phospho-beta-D-ribosyl)anthranilate -> 1-(2-carboxyphenylamino)-1-deoxy-D-ribulose 5-phosphate  (cytoplasm)
   Genes: KLMA_60130

792. 1-(2-Carboxyphenylamino)-1-deoxy-D-ribulose-5-phosphate carboxy-lyase(cyclizing) (r_0831)
   H+ + 1-(2-carboxyphenylamino)-1-deoxy-D-ribulose 5-phosphate -> CO2 + H2O + 1-C-(indol-3-yl)glycerol 3-phosphate  (cytoplasm)
   Genes: KLMA_30029

793. L-serine hydro-lyase [adding 1-C-(indol-3-yl)glycerol 3-phosphate; L-tryptophan and glyceraldehyde-3-phosphate-forming] (r_0635)
   L-serine + 1-C-(indol-3-yl)glycerol 3-phosphate -> H2O + D-glyceraldehyde 3-phosphate + L-tryptophan  (cytoplasm)
   Genes: KLMA_20046

794. L-Tryptophan:2-oxoglutarate aminotransferase (r_0810_1_fwd)
   2-oxoglutarate + L-tryptophan -> L-glutamate + indole-3-pyruvate  (cytoplasm)
   Genes: KLMA_20259

795. L-Tryptophan:2-oxoglutarate aminotransferase (r_0810_1_rvs)
   L-glutamate + indole-3-pyruvate -> 2-oxoglutarate + L-tryptophan  (cytoplasm)
   Genes: KLMA_20259

796. L-Glutamate:NAD+ oxidoreductase (deaminating) (r_0586_1)
   H+ + NADH + 2-oxoglutarate + ammonium -> H2O + NAD + L-glutamate  (cytoplasm)
   Genes: KLMA_20734

797. L-glutamate 1-carboxy-lyase (4-aminobutanoate-forming) (r_0590)
   H+ + L-glutamate -> CO2 + gamma-aminobutyrate  (cytoplasm)
   Genes: KLMA_30556

798. 4-aminobutanoate:2-oxoglutarate aminotransferase (r_0605_1_fwd)
   2-oxoglutarate + gamma-aminobutyrate -> L-glutamate + succinic semialdehyde  (cytoplasm)
   Genes: KLMA_80395

799. L-Aspartate:2-oxoglutarate aminotransferase (r_0591_1_rvs)
   oxaloacetate + L-glutamate -> 2-oxoglutarate + L-aspartate  (cytoplasm)
   Genes: KLMA_20153

800. L-Glutamate:NAD+ oxidoreductase (deaminating) (r_0586_2)
   H+ + NADH + 2-oxoglutarate + ammonium -> H2O + NAD + L-glutamate  (cytoplasm)
   Genes: KLMA_50019

801. L-Aspartate:2-oxoglutarate aminotransferase (r_0591_2_rvs)
   oxaloacetate + L-glutamate -> 2-oxoglutarate + L-aspartate  (cytoplasm)
   Genes: KLMA_40083

802. L-Aspartate:2-oxoglutarate aminotransferase (r_0591_1_fwd)
   2-oxoglutarate + L-aspartate -> oxaloacetate + L-glutamate  (cytoplasm)
   Genes: KLMA_20153

803. 4-aminobutanoate:2-oxoglutarate aminotransferase (r_0605_1_rvs)
   L-glutamate + succinic semialdehyde -> 2-oxoglutarate + gamma-aminobutyrate  (cytoplasm)
   Genes: KLMA_80395

804. L-Aspartate:2-oxoglutarate aminotransferase (r_0591_2_fwd)
   2-oxoglutarate + L-aspartate -> oxaloacetate + L-glutamate  (cytoplasm)
   Genes: KLMA_40083

805. 4-aminobutanoate:2-oxoglutarate aminotransferase (r_0605_2_rvs)
   L-glutamate + succinic semialdehyde -> 2-oxoglutarate + gamma-aminobutyrate  (cytoplasm)
   Genes: KLMA_50178

806. 4-aminobutanoate:2-oxoglutarate aminotransferase (r_0605_2_fwd)
   2-oxoglutarate + gamma-aminobutyrate -> L-glutamate + succinic semialdehyde  (cytoplasm)
   Genes: KLMA_50178

807. 4-aminobutanoate:2-oxoglutarate aminotransferase (r_0605_3_rvs)
   L-glutamate + succinic semialdehyde -> 2-oxoglutarate + gamma-aminobutyrate  (cytoplasm)
   Genes: KLMA_40198

808. 4-aminobutanoate:2-oxoglutarate aminotransferase (r_0605_3_fwd)
   2-oxoglutarate + gamma-aminobutyrate -> L-glutamate + succinic semialdehyde  (cytoplasm)
   Genes: KLMA_40198

809. 3-Phosphoserine:2-oxoglutarate aminotransferase (r_0638)
   L-glutamate + 3-phospho-hydroxypyruvate -> 2-oxoglutarate + 3-phospho-serine  (cytoplasm)
   Genes: KLMA_10220

810. Glycine:2-oxoglutarate aminotransferase (r_0611)
   2-oxoglutarate + L-glycine -> glyoxylate + L-glutamate  (cytoplasm)
   Genes: KLMA_20304

811. acetyl-CoA:glyoxylate C-acetyltransferase (thioester-hydrolysing, carboxymethyl-forming); (r_0129)
   acetyl-CoA + H2O + glyoxylate -> H+ + CoA + (S)-malate  (cytoplasm)
   Genes: KLMA_60243

812. (S)-malate:NAD+ oxidoreductase (r_0037_1_fwd)
   NAD + (S)-malate -> H+ + oxaloacetate + NADH  (cytoplasm)
   Genes: KLMA_60167

813. ATP:oxaloacetate carboxy-lyase (transphosphorylating;phosphoenolpyruvate-forming) (r_0005)
   ATP + oxaloacetate -> CO2 + ADP + phosphoenolpyruvate  (cytoplasm)
   Genes: KLMA_30719

814. ATP:pyruvate 2-O-phosphotransferase (r_0003)
   H+ + ADP + phosphoenolpyruvate -> pyruvate + ATP  (cytoplasm)
   Genes: KLMA_60219

815. pyruvate:thiamin diphosphate acetaldehydetransferase (decarboxylating) (r_0001_1)
   pyruvate + TDP -> 2-(alpha-hydroxyethyl)thiamine diphosphate + CO2 + H+  (cytoplasm)
   Genes: KLMA_30105

816. 2-(alpha-hydroxyethyl)thiamine diphosphate[c]=>acetaldehyde[c]+TDP[c] (r_0018)
   2-(alpha-hydroxyethyl)thiamine diphosphate + 2 H+ -> TDP + acetaldehyde  (cytoplasm)
   Genes: KLMA_60075